EMBL GEMs Syntrophus aciditrophicus SB: Glycerophospholipid metabolism
Organism: Syntrophus aciditrophicus SB
105 reactions and 14 genes.
The model file names no subsystems; reactions are grouped by the subsystem or pathway that their identifiers have in BiGG, VMH, KEGG or MetaCyc, so a group may be only a fragment of its pathway.

reaction | equation | compartment | EC | gene rule | PMID
2-acyl-glycerophospho-ethanolamine acyltransferase (n-C16:0) | 2-Acyl-sn-glycero-3-phosphoethanolamine (n-C16:0) + ATP + Hexadecanoate (n-C16:0) => AMP + Phosphatidylethanolamine (dihexadecanoyl, n-C16:0) + Diphosphate | cytosol | 2.3.1.40 | WP_011418886.1 | -
2-acyl-glycerophospho-ethanolamine acyltransferase (n-C16:1) | 2-Acyl-sn-glycero-3-phosphoethanolamine (n-C16:1) + ATP + Hexadecenoate (n-C16:1) => AMP + Phosphatidylethanolamine (dihexadec-9enoyl, n-C16:1) + Diphosphate | cytosol | - | WP_011418886.1 | -
2-acyl-glycerophospho-ethanolamine acyltransferase (n-C18:0) | 2-Acyl-sn-glycero-3-phosphoethanolamine (n-C18:0) + ATP + Octadecanoate (n-C18:0) => AMP + Phosphatidylethanolamine (dioctadecanoyl, n-C18:0) + Diphosphate | cytosol | 2.3.1.40 | WP_011418886.1 | -
Acyl-(acyl carrier protein):phosphate acyltransferase (C14:1) | H+ + Phosphate + Cis-tetradec-7-enoyl-[acyl-carrier protein] (n-C14:1) => Acyl carrier protein + Tetradecanoyl-phosphate (n-C14:1) | cytosol | - | - | -
Acylphosphatase (C14:1) | H2O + Tetradecanoyl-phosphate (n-C14:1) => 2 H+ + Phosphate + Tetradecenoate (n-C14:1) | cytosol | - | WP_011417465.1 | -
Diacylglycerol kinase (n-C12:0) | 1,2-Diacyl-sn-glycerol (didodecanoyl, n-C12:0) + ATP => ADP + H+ + 1,2-didodecanoyl-sn-glycerol 3-phosphate | cytosol | - | WP_011416407.1 | -
CDP-diacylglycerol synthetase (n-C12:0) | CTP + H+ + 1,2-didodecanoyl-sn-glycerol 3-phosphate => CDP-1,2-didodecanoylglycerol + Diphosphate | cytosol | 2.7.7.41 | WP_011417491.1 or WP_011418571.1 | -
Phosphatidylglycerol synthase (n-C12:0) | CDP-1,2-didodecanoylglycerol + Glycerol 3-phosphate => CMP + H+ + Phosphatidylglycerophosphate (didodecanoyl, n-C12:0) | cytosol | 2.7.8.5 | WP_011416564.1 or WP_011417340.1 | -
Phosphatidylglycerol phosphate phosphatase (n-C14:0) | H2O + Phosphatidylglycerophosphate (didodecanoyl, n-C12:0) => Phosphatidylglycerol (didodecanoyl, n-C12:0) + Phosphate | cytosol | 3.1.3.27 | WP_041584598.1 | -
Phosphatidylserine syntase (n-C12:0) | CDP-1,2-didodecanoylglycerol + L-Serine => CMP + H+ + Phosphatidylserine (didodecanoyl, n-C12:0) | cytosol | 2.7.8.8 | WP_011417496.1 | -
Phosphatidylserine decarboxylase (n-C12:0) | H+ + Phosphatidylserine (didodecanoyl, n-C12:0) => CO2 + Phosphatidylethanolamine (didodecanoyl, n-C12:0) | cytosol | 4.1.1.65 | WP_011417495.1 | -
Diacylglycerol kinase (n-C14:0) | 1,2-Diacyl-sn-glycerol (ditetradecanoyl, n-C14:0) + ATP => ADP + H+ + 1,2-ditetradecanoyl-sn-glycerol 3-phosphate | cytosol | - | WP_011416407.1 | -
CDP-diacylglycerol synthetase (n-C14:0) | CTP + H+ + 1,2-ditetradecanoyl-sn-glycerol 3-phosphate => CDP-1,2-ditetradecanoylglycerol + Diphosphate | cytosol | 2.7.7.41 | WP_011417491.1 or WP_011418571.1 | -
Phosphatidylglycerol synthase (n-C14:0) | CDP-1,2-ditetradecanoylglycerol + Glycerol 3-phosphate => CMP + H+ + Phosphatidylglycerophosphate (ditetradecanoyl, n-C14:0) | cytosol | - | WP_011416564.1 or WP_011417340.1 | -
Phosphatidylglycerol phosphate phosphatase (n-C14:0) | H2O + Phosphatidylglycerophosphate (ditetradecanoyl, n-C14:0) => Phosphatidylglycerol (ditetradecanoyl, n-C14:0) + Phosphate | cytosol | - | WP_041584598.1 | -
Phosphatidylserine syntase (n-C14:0) | CDP-1,2-ditetradecanoylglycerol + L-Serine => CMP + H+ + Phosphatidylserine (ditetradecanoyl, n-C14:0) | cytosol | - | WP_011417496.1 | -
Phosphatidylserine decarboxylase (n-C14:0) | H+ + Phosphatidylserine (ditetradecanoyl, n-C14:0) => CO2 + Phosphatidylethanolamine (ditetradecanoyl, n-C14:0) | cytosol | - | WP_011417495.1 | -
Diacylglycerol kinase (n-C14:1) | 1,2-Diacyl-sn-glycerol (ditetradec-7-enoyl, n-C14:1) + ATP => ADP + H+ + 1,2-ditetradec-7-enoyl-sn-glycerol 3-phosphate | cytosol | - | WP_011416407.1 | -
CDP-diacylglycerol synthetase (n-C14:1) | CTP + H+ + 1,2-ditetradec-7-enoyl-sn-glycerol 3-phosphate => CDP-1,2-ditetradec-7-enoylglycerol + Diphosphate | cytosol | 2.7.7.41 | WP_011417491.1 | -
Phosphatidylglycerol synthase (n-C14:1) | CDP-1,2-ditetradec-7-enoylglycerol + Glycerol 3-phosphate => CMP + H+ + Phosphatidylglycerophosphate (ditetradec-7-enoyl, n-C14:1) | cytosol | - | WP_011416564.1 or WP_011417340.1 | -
Phosphatidylglycerol phosphate phosphatase (n-C14:1) | H2O + Phosphatidylglycerophosphate (ditetradec-7-enoyl, n-C14:1) => Phosphatidylglycerol (ditetradec-7-enoyl, n-C14:1) + Phosphate | cytosol | - | WP_041584598.1 | -
Phosphatidylserine syntase (n-C14:1) | CDP-1,2-ditetradec-7-enoylglycerol + L-Serine => CMP + H+ + Phosphatidylserine (ditetradec-7-enoyl, n-C14:1) | cytosol | - | WP_011417496.1 | -
Phosphatidylserine decarboxylase (n-C14:1) | H+ + Phosphatidylserine (ditetradec-7-enoyl, n-C14:1) => CO2 + Phosphatidylethanolamine (ditetradec-7-enoyl, n-C14:1) | cytosol | - | WP_011417495.1 | -
Diacylglycerol kinase (n-C16:0) | 1,2-Diacyl-sn-glycerol (dihexadecanoyl, n-C16:0) + ATP => ADP + H+ + 1,2-dihexadecanoyl-sn-glycerol 3-phosphate | cytosol | 2.7.1.107 | WP_011416407.1 | -
CDP-diacylglycerol synthetase (n-C16:0) | CTP + H+ + 1,2-dihexadecanoyl-sn-glycerol 3-phosphate => CDP-1,2-dihexadecanoylglycerol + Diphosphate | cytosol | 2.7.7.41 | WP_011417491.1 or WP_011418571.1 | -
Phosphatidylglycerol synthase (n-C16:0) | CDP-1,2-dihexadecanoylglycerol + Glycerol 3-phosphate => CMP + H+ + Phosphatidylglycerophosphate (dihexadecanoyl, n-C16:0) | cytosol | 2.7.8.5 | WP_011416564.1 or WP_011417340.1 | -
Phosphatidylglycerol phosphate phosphatase (n-C16:0) | H2O + Phosphatidylglycerophosphate (dihexadecanoyl, n-C16:0) => Phosphatidylglycerol (dihexadecanoyl, n-C16:0) + Phosphate | cytosol | 3.1.3.27 | WP_041584598.1 | -
Phosphatidylserine syntase (n-C16:0) | CDP-1,2-dihexadecanoylglycerol + L-Serine => CMP + H+ + Phosphatidylserine (dihexadecanoyl, n-C16:0) | cytosol | 2.7.8.8 | WP_011417496.1 | -
Phosphatidylserine decarboxylase (n-C16:0) | H+ + Phosphatidylserine (dihexadecanoyl, n-C16:0) => CO2 + Phosphatidylethanolamine (dihexadecanoyl, n-C16:0) | cytosol | 4.1.1.65 | WP_011417495.1 | -
Diacylglycerol kinase (n-C16:1) | 1,2-Diacyl-sn-glycerol (dihexadec-9-enoyl, n-C16:1) + ATP => ADP + H+ + 1,2-dihexadec-9-enoyl-sn-glycerol 3-phosphate | cytosol | - | WP_011416407.1 | -
CDP-diacylglycerol synthetase (n-C16:1) | CTP + H+ + 1,2-dihexadec-9-enoyl-sn-glycerol 3-phosphate => CDP-1,2-dihexadec-9-enoylglycerol + Diphosphate | cytosol | 2.7.7.41 | WP_011417491.1 or WP_011418571.1 | -
Phosphatidylglycerol synthase (n-C16:1) | CDP-1,2-dihexadec-9-enoylglycerol + Glycerol 3-phosphate => CMP + H+ + Phosphatidylglycerophosphate (dihexadec-9-enoyl, n-C16:1) | cytosol | 2.7.8.5 | WP_011416564.1 or WP_011417340.1 | -
Phosphatidylglycerol phosphate phosphatase (n-C16:1) | H2O + Phosphatidylglycerophosphate (dihexadec-9-enoyl, n-C16:1) => Phosphatidylglycerol (dihexadec-9-enoyl, n-C16:1) + Phosphate | cytosol | 3.1.3.27 | WP_041584598.1 | -
Phosphatidylserine syntase (n-C16:1) | CDP-1,2-dihexadec-9-enoylglycerol + L-Serine => CMP + H+ + Phosphatidylserine (dihexadec-9-enoyl, n-C16:1) | cytosol | 2.7.8.8 | WP_011417496.1 | -
Phosphatidylserine decarboxylase (n-C16:1) | H+ + Phosphatidylserine (dihexadec-9-enoyl, n-C16:1) => CO2 + Phosphatidylethanolamine (dihexadec-9enoyl, n-C16:1) | cytosol | 4.1.1.65 | WP_011417495.1 | -
Diacylglycerol kinase (n-C18:0) | 1,2-Diacyl-sn-glycerol (dioctadecanoyl, n-C18:0) + ATP => ADP + H+ + 1,2-dioctadecanoyl-sn-glycerol 3-phosphate | cytosol | - | WP_011416407.1 | -
CDP-diacylglycerol synthetase (n-C18:0) | CTP + H+ + 1,2-dioctadecanoyl-sn-glycerol 3-phosphate => CDP-1,2-dioctadecanoylglycerol + Diphosphate | cytosol | 2.7.7.41 | WP_011417491.1 or WP_011418571.1 | -
Phosphatidylglycerol synthase (n-C18:0) | CDP-1,2-dioctadecanoylglycerol + Glycerol 3-phosphate => CMP + H+ + Phosphatidylglycerophosphate (dioctadecanoyl, n-C18:0) | cytosol | 2.7.8.5 | WP_011416564.1 or WP_011417340.1 | -
Phosphatidylglycerol phosphate phosphatase (n-C18:0) | H2O + Phosphatidylglycerophosphate (dioctadecanoyl, n-C18:0) => Phosphatidylglycerol (dioctadecanoyl, n-C18:0) + Phosphate | cytosol | 3.1.3.27 | WP_041584598.1 | -
Phosphatidylserine syntase (n-C18:0) | CDP-1,2-dioctadecanoylglycerol + L-Serine => CMP + H+ + Phosphatidylserine (dioctadecanoyl, n-C18:0) | cytosol | 2.7.8.8 | WP_011417496.1 | -
Phosphatidylserine decarboxylase (n-C18:0) | H+ + Phosphatidylserine (dioctadecanoyl, n-C18:0) => CO2 + Phosphatidylethanolamine (dioctadecanoyl, n-C18:0) | cytosol | 4.1.1.65 | WP_011417495.1 | -
Diacylglycerol kinase (n-C18:1) | 1,2-Diacyl-sn-glycerol (dioctadec-11-enoyl, n-C18:1) + ATP => ADP + H+ + 1,2-dioctadec-11-enoyl-sn-glycerol 3-phosphate | cytosol | - | WP_011416407.1 | -
CDP-diacylglycerol synthetase (n-C18:1) | CTP + H+ + 1,2-dioctadec-11-enoyl-sn-glycerol 3-phosphate => CDP-1,2-dioctadec-11-enoylglycerol + Diphosphate | cytosol | 2.7.7.41 | WP_011417491.1 or WP_011418571.1 | -
Phosphatidylglycerol synthase (n-C18:1) | CDP-1,2-dioctadec-11-enoylglycerol + Glycerol 3-phosphate => CMP + H+ + Phosphatidylglycerophosphate (dioctadec-11-enoyl, n-C18:1) | cytosol | 2.7.8.5 | WP_011416564.1 or WP_011417340.1 | -
Phosphatidylglycerol phosphate phosphatase (n-C18:1) | H2O + Phosphatidylglycerophosphate (dioctadec-11-enoyl, n-C18:1) => Phosphatidylglycerol (dioctadec-11-enoyl, n-C18:1) + Phosphate | cytosol | 3.1.3.27 | WP_041584598.1 | -
Phosphatidylserine syntase (n-C18:1) | CDP-1,2-dioctadec-11-enoylglycerol + L-Serine => CMP + H+ + Phosphatidylserine (dioctadec-11-enoyl, n-C18:1) | cytosol | 2.7.8.8 | WP_011417496.1 | -
Phosphatidylserine decarboxylase (n-C18:1) | H+ + Phosphatidylserine (dioctadec-11-enoyl, n-C18:1) => CO2 + Phosphatidylethanolamine (dioctadec-11-enoyl, n-C18:1) | cytosol | 4.1.1.65 | WP_011417495.1 | -
Glycerol-3-phosphate acyltransferase (C12:0) | Dodecanoyl-ACP (n-C12:0ACP) + Glycerol 3-phosphate => 1-dodecanoyl-sn-glycerol 3-phosphate + Acyl carrier protein | cytosol | 2.3.1.15 | - | -
1-tetradecanoyl-sn-glycerol 3-phosphate O-acyltransferase (n-C12:0) | 1-dodecanoyl-sn-glycerol 3-phosphate + Dodecanoyl-ACP (n-C12:0ACP) => Acyl carrier protein + 1,2-didodecanoyl-sn-glycerol 3-phosphate | cytosol | 2.3.1.51 | WP_011416185.1 | -
Glycerol-3-phosphate acyltransferase (C14:0) | Glycerol 3-phosphate + Myristoyl-ACP (n-C14:0ACP) => 1-tetradecanoyl-sn-glycerol 3-phosphate + Acyl carrier protein | cytosol | 2.3.1.15 | - | -
1-tetradecanoyl-sn-glycerol 3-phosphate O-acyltransferase (n-C14:0) | 1-tetradecanoyl-sn-glycerol 3-phosphate + Myristoyl-ACP (n-C14:0ACP) => Acyl carrier protein + 1,2-ditetradecanoyl-sn-glycerol 3-phosphate | cytosol | 2.3.1.51 | WP_011416185.1 | -
Glycerol-3-phosphate acyltransferase (C14:1) | Glycerol 3-phosphate + Cis-tetradec-7-enoyl-[acyl-carrier protein] (n-C14:1) => 1-tetradec-7-enoyl-sn-glycerol 3-phosphate + Acyl carrier protein | cytosol | 2.3.1.15 | - | -
1-tetradec-7-enoyl-sn-glycerol 3-phosphate O-acyltransferase (n-C14:1) | 1-tetradec-7-enoyl-sn-glycerol 3-phosphate + Cis-tetradec-7-enoyl-[acyl-carrier protein] (n-C14:1) => Acyl carrier protein + 1,2-ditetradec-7-enoyl-sn-glycerol 3-phosphate | cytosol | 2.3.1.51 | WP_011416185.1 | -
Glycerol-3-phosphate acyltransferase (C16:0) | Glycerol 3-phosphate + Palmitoyl-ACP (n-C16:0ACP) => 1-hexadecanoyl-sn-glycerol 3-phosphate + Acyl carrier protein | cytosol | 2.3.1.15 | - | -
1-hexadecanoyl-sn-glycerol 3-phosphate O-acyltransferase (n-C16:0) | 1-hexadecanoyl-sn-glycerol 3-phosphate + Palmitoyl-ACP (n-C16:0ACP) => Acyl carrier protein + 1,2-dihexadecanoyl-sn-glycerol 3-phosphate | cytosol | 2.3.1.51 | WP_011416185.1 | -
Glycerol-3-phosphate acyltransferase (C16:1) | Glycerol 3-phosphate + Cis-hexadec-9-enoyl-[acyl-carrier protein] (n-C16:1) => 1-hexadec-9-enoyl-sn-glycerol 3-phosphate + Acyl carrier protein | cytosol | 2.3.1.15 | - | -
1-hexadec-7-enoyl-sn-glycerol 3-phosphate O-acyltransferase (n-C16:1) | 1-hexadec-9-enoyl-sn-glycerol 3-phosphate + Cis-hexadec-9-enoyl-[acyl-carrier protein] (n-C16:1) => Acyl carrier protein + 1,2-dihexadec-9-enoyl-sn-glycerol 3-phosphate | cytosol | 2.3.1.51 | WP_011416185.1 | -
Glycerol-3-phosphate acyltransferase (C18:0) | Glycerol 3-phosphate + Octadecanoyl-ACP (n-C18:0ACP) => 1-octadecanoyl-sn-glycerol 3-phosphate + Acyl carrier protein | cytosol | 2.3.1.15 | - | -
1-octadecanoyl-sn-glycerol 3-phosphate O-acyltransferase (n-C18:0) | 1-octadecanoyl-sn-glycerol 3-phosphate + Octadecanoyl-ACP (n-C18:0ACP) => Acyl carrier protein + 1,2-dioctadecanoyl-sn-glycerol 3-phosphate | cytosol | 2.3.1.51 | WP_011416185.1 | -
Glycerol-3-phosphate acyltransferase (C18:1) | Glycerol 3-phosphate + Cis-octadec-11-enoyl-[acyl-carrier protein] (n-C18:1) => 1-octadec-11-enoyl-sn-glycerol 3-phosphate + Acyl carrier protein | cytosol | 2.3.1.15 | - | -
1-octadec-7-enoyl-sn-glycerol 3-phosphate O-acyltransferase (n-C18:1) | 1-octadec-11-enoyl-sn-glycerol 3-phosphate + Cis-octadec-11-enoyl-[acyl-carrier protein] (n-C18:1) => Acyl carrier protein + 1,2-dioctadec-11-enoyl-sn-glycerol 3-phosphate | cytosol | 2.3.1.51 | WP_011416185.1 | -
Glycerol-3-phosphate dehydrogenase (NAD) | Glycerol 3-phosphate + NAD+ <=> Dihydroxyacetone phosphate + H+ + NADH | cytosol | 1.1.1.94 | WP_011416631.1 or WP_041584924.1 | -
Phosphatidylglycerol phosphate phosphatase (periplasm, n-C14:0) | H2O + Phosphatidylglycerophosphate (didodecanoyl, n-C12:0) => Phosphatidylglycerol (didodecanoyl, n-C12:0) + Phosphate | periplasm | 3.1.3.27 | WP_041584598.1 | -
Cardiolipin synthase (periplasmic, n-C12:0) | 2 Phosphatidylglycerol (didodecanoyl, n-C12:0) <=> Cardiolipin (tetradodecanoyl, n-C12:0) + Glycerol | periplasm | - | WP_011416418.1 | -
Cardiolipin hydrolase (periplasm, n-C12:0) | Cardiolipin (tetradodecanoyl, n-C12:0) + H2O => H+ + 1,2-didodecanoyl-sn-glycerol 3-phosphate + Phosphatidylglycerol (didodecanoyl, n-C12:0) | periplasm | - | - | -
Phosphatidate phosphatase (periplasmic, n-C12:0) | H2O + 1,2-didodecanoyl-sn-glycerol 3-phosphate => 1,2-Diacyl-sn-glycerol (didodecanoyl, n-C12:0) + Phosphate | periplasm | - | - | -
Cardiolipin synthase (periplasmic, n-C14:0) | 2 Phosphatidylglycerol (ditetradecanoyl, n-C14:0) <=> Cardiolipin (tetratetradecanoyl, n-C14:0) + Glycerol | periplasm | - | WP_011416418.1 | -
Cardiolipin hydrolase (periplasm, n-C14:0) | Cardiolipin (tetratetradecanoyl, n-C14:0) + H2O => H+ + 1,2-ditetradecanoyl-sn-glycerol 3-phosphate + Phosphatidylglycerol (ditetradecanoyl, n-C14:0) | periplasm | - | - | -
Phosphatidate phosphatase (periplasmic, n-C14:0) | H2O + 1,2-ditetradecanoyl-sn-glycerol 3-phosphate => 1,2-Diacyl-sn-glycerol (ditetradecanoyl, n-C14:0) + Phosphate | periplasm | - | - | -
Cardiolipin synthase (periplasmic, n-C14:1) | 2 Phosphatidylglycerol (ditetradec-7-enoyl, n-C14:1) <=> Cardiolipin (tetratetradec-7-enoyl, n-C14:1) + Glycerol | periplasm | - | WP_011416418.1 | -
Cardiolipin hydrolase (periplasm, n-C14:1) | Cardiolipin (tetratetradec-7-enoyl, n-C14:1) + H2O => H+ + 1,2-ditetradec-7-enoyl-sn-glycerol 3-phosphate + Phosphatidylglycerol (ditetradec-7-enoyl, n-C14:1) | periplasm | - | - | -
Phosphatidate phosphatase (periplasmic, n-C14:1) | H2O + 1,2-ditetradec-7-enoyl-sn-glycerol 3-phosphate => 1,2-Diacyl-sn-glycerol (ditetradec-7-enoyl, n-C14:1) + Phosphate | periplasm | - | - | -
Cardiolipin synthase (periplasmic, n-C16:0) | 2 Phosphatidylglycerol (dihexadecanoyl, n-C16:0) <=> Cardiolipin (tetrahexadecanoyl, n-C16:0) + Glycerol | periplasm | - | WP_011416418.1 | -
Cardiolipin hydrolase (periplasm, n-C16:0) | Cardiolipin (tetrahexadecanoyl, n-C16:0) + H2O => H+ + 1,2-dihexadecanoyl-sn-glycerol 3-phosphate + Phosphatidylglycerol (dihexadecanoyl, n-C16:0) | periplasm | - | - | -
Phosphatidate phosphatase (periplasmic, n-C16:0) | H2O + 1,2-dihexadecanoyl-sn-glycerol 3-phosphate => 1,2-Diacyl-sn-glycerol (dihexadecanoyl, n-C16:0) + Phosphate | periplasm | 3.1.3.4 | - | -
Cardiolipin synthase (periplasmic, n-C16:1) | 2 Phosphatidylglycerol (dihexadec-9-enoyl, n-C16:1) <=> Cardiolipin (tetrahexadec-9-enoyl, n-C16:1) + Glycerol | periplasm | - | WP_011416418.1 | -
Cardiolipin hydrolase (periplasm, n-C16:1) | Cardiolipin (tetrahexadec-9-enoyl, n-C16:1) + H2O => H+ + 1,2-dihexadec-9-enoyl-sn-glycerol 3-phosphate + Phosphatidylglycerol (dihexadec-9-enoyl, n-C16:1) | periplasm | - | - | -
Phosphatidate phosphatase (periplasmic, n-C16:1) | H2O + 1,2-dihexadec-9-enoyl-sn-glycerol 3-phosphate => 1,2-Diacyl-sn-glycerol (dihexadec-9-enoyl, n-C16:1) + Phosphate | periplasm | - | - | -
Cardiolipin synthase (periplasmic, n-C18:0) | 2 Phosphatidylglycerol (dioctadecanoyl, n-C18:0) <=> Cardiolipin (tetraoctadecanoyl, n-C18:0) + Glycerol | periplasm | - | WP_011416418.1 | -
Cardiolipin hydrolase (periplasm, n-C18:0) | Cardiolipin (tetraoctadecanoyl, n-C18:0) + H2O => H+ + 1,2-dioctadecanoyl-sn-glycerol 3-phosphate + Phosphatidylglycerol (dioctadecanoyl, n-C18:0) | periplasm | - | - | -
Phosphatidate phosphatase (periplasmic, n-C18:0) | H2O + 1,2-dioctadecanoyl-sn-glycerol 3-phosphate => 1,2-Diacyl-sn-glycerol (dioctadecanoyl, n-C18:0) + Phosphate | periplasm | - | - | -
Cardiolipin synthase (periplasmic, n-C18:1) | 2 Phosphatidylglycerol (dioctadec-11-enoyl, n-C18:1) <=> Cardiolipin (tetraoctadec-11-enoyl, n-C18:1) + Glycerol | periplasm | - | WP_011416418.1 | -
Cardiolipin hydrolase (periplasm, n-C18:1) | Cardiolipin (tetraoctadec-11-enoyl, n-C18:1) + H2O => H+ + 1,2-dioctadec-11-enoyl-sn-glycerol 3-phosphate + Phosphatidylglycerol (dioctadec-11-enoyl, n-C18:1) | periplasm | - | - | -
Phosphatidate phosphatase (periplasmic, n-C18:1) | H2O + 1,2-dioctadec-11-enoyl-sn-glycerol 3-phosphate => 1,2-Diacyl-sn-glycerol (dioctadec-11-enoyl, n-C18:1) + Phosphate | periplasm | - | - | -
Phosphatidylglycerol phosphate phosphatase (periplasm, n-C14:0) | H2O + Phosphatidylglycerophosphate (ditetradecanoyl, n-C14:0) => Phosphatidylglycerol (ditetradecanoyl, n-C14:0) + Phosphate | periplasm | - | WP_041584598.1 | -
Phosphatidylglycerol phosphate phosphatase (periplasm, n-C14:1) | H2O + Phosphatidylglycerophosphate (ditetradec-7-enoyl, n-C14:1) => Phosphatidylglycerol (ditetradec-7-enoyl, n-C14:1) + Phosphate | periplasm | - | WP_041584598.1 | -
Phosphatidylglycerol phosphate phosphatase (periplasm, n-C16:0) | H2O + Phosphatidylglycerophosphate (dihexadecanoyl, n-C16:0) => Phosphatidylglycerol (dihexadecanoyl, n-C16:0) + Phosphate | periplasm | 3.1.3.27 | WP_041584598.1 | -
Phosphatidylglycerol phosphate phosphatase (periplasm, n-C16:1) | H2O + Phosphatidylglycerophosphate (dihexadec-9-enoyl, n-C16:1) => Phosphatidylglycerol (dihexadec-9-enoyl, n-C16:1) + Phosphate | periplasm | 3.1.3.27 | WP_041584598.1 | -
Phosphatidylglycerol phosphate phosphatase (periplasm, n-C18:0) | H2O + Phosphatidylglycerophosphate (dioctadecanoyl, n-C18:0) => Phosphatidylglycerol (dioctadecanoyl, n-C18:0) + Phosphate | periplasm | 3.1.3.27 | WP_041584598.1 | -
Phosphatidylglycerol phosphate phosphatase (periplasm, n-C18:1) | H2O + Phosphatidylglycerophosphate (dioctadec-11-enoyl, n-C18:1) => Phosphatidylglycerol (dioctadec-11-enoyl, n-C18:1) + Phosphate | periplasm | 3.1.3.27 | WP_041584598.1 | -
Phospholipase A1 (phosphatidylethanolamine, n-C16:1) (periplasm) | H2O + Phosphatidylethanolamine (dihexadec-9enoyl, n-C16:1) => 2-Acyl-sn-glycero-3-phosphoethanolamine (n-C16:1) + H+ + Hexadecenoate (n-C16:1) | periplasm | - | - | -
Phospholipase A2 (phosphatidylethanolamine, n-C12:0) (periplasm) | H2O + Phosphatidylethanolamine (didodecanoyl, n-C12:0) => 1-Acyl-sn-glycero-3-phosphoethanolamine (n-C12:0) + Dodecanoate (n-C12:0) + H+ | periplasm | - | - | -
Lysophospholipase L1 (2-acylglycerophosphoethanolamine, n-C12:0) (periplasm) | 1-Acyl-sn-glycero-3-phosphoethanolamine (n-C12:0) + H2O => Dodecanoate (n-C12:0) + Sn-Glycero-3-phosphoethanolamine + H+ | periplasm | - | - | -
Phospholipase A2 (phosphatidylethanolamine, n-C14:0) (periplasm) | H2O + Phosphatidylethanolamine (ditetradecanoyl, n-C14:0) => 1-Acyl-sn-glycero-3-phosphoethanolamine (n-C14:0) + H+ + Tetradecanoate (n-C14:0) | periplasm | - | - | -
Lysophospholipase L1 (2-acylglycerophosphoethanolamine, n-C14:0) (periplasm) | 1-Acyl-sn-glycero-3-phosphoethanolamine (n-C14:0) + H2O => Sn-Glycero-3-phosphoethanolamine + H+ + Tetradecanoate (n-C14:0) | periplasm | - | - | -
Phospholipase A2 (phosphatidylethanolamine, n-C14:1) (periplasm) | H2O + Phosphatidylethanolamine (ditetradec-7-enoyl, n-C14:1) => 1-Acyl-sn-glycero-3-phosphoethanolamine (n-C14:1) + H+ + Tetradecenoate (n-C14:1) | periplasm | - | - | -
Lysophospholipase L1 (2-acylglycerophosphoethanolamine, n-C14:1) (periplasm) | 1-Acyl-sn-glycero-3-phosphoethanolamine (n-C14:1) + H2O => Sn-Glycero-3-phosphoethanolamine + H+ + Tetradecenoate (n-C14:1) | periplasm | - | - | -
Phospholipase A2 (phosphatidylethanolamine, n-C16:0) (periplasm) | H2O + Phosphatidylethanolamine (dihexadecanoyl, n-C16:0) => 1-Acyl-sn-glycero-3-phosphoethanolamine (n-C16:0) + H+ + Hexadecanoate (n-C16:0) | periplasm | - | - | -
Lysophospholipase L1 (2-acylglycerophosphoethanolamine, n-C16:0) (periplasm) | 1-Acyl-sn-glycero-3-phosphoethanolamine (n-C16:0) + H2O => Sn-Glycero-3-phosphoethanolamine + H+ + Hexadecanoate (n-C16:0) | periplasm | - | - | -
Phospholipase A2 (phosphatidylethanolamine, n-C16:1) (periplasm) | H2O + Phosphatidylethanolamine (dihexadec-9enoyl, n-C16:1) => 1-Acyl-sn-glycero-3-phosphoethanolamine (n-C16:1) + H+ + Hexadecenoate (n-C16:1) | periplasm | - | - | -
Lysophospholipase L1 (2-acylglycerophosphoethanolamine, n-C16:1) (periplasm) | 1-Acyl-sn-glycero-3-phosphoethanolamine (n-C16:1) + H2O => Sn-Glycero-3-phosphoethanolamine + H+ + Hexadecenoate (n-C16:1) | periplasm | - | - | -
Phospholipase A2 (phosphatidylethanolamine, n-C18:0) (periplasm) | H2O + Phosphatidylethanolamine (dioctadecanoyl, n-C18:0) => 1-Acyl-sn-glycero-3-phosphoethanolamine (n-C18:0) + H+ + Octadecanoate (n-C18:0) | periplasm | - | - | -
Lysophospholipase L1 (2-acylglycerophosphoethanolamine, n-C18:0) (periplasm) | 1-Acyl-sn-glycero-3-phosphoethanolamine (n-C18:0) + H2O => Sn-Glycero-3-phosphoethanolamine + H+ + Octadecanoate (n-C18:0) | periplasm | - | - | -
Phospholipase A2 (phosphatidylethanolamine, n-C18:1) (periplasm) | H2O + Phosphatidylethanolamine (dioctadec-11-enoyl, n-C18:1) => 1-Acyl-sn-glycero-3-phosphoethanolamine (n-C18:1) + H+ + Octadecenoate (n-C18:1) | periplasm | - | - | -
Lysophospholipase L1 (2-acylglycerophosphoethanolamine, n-C18:1) (periplasm) | 1-Acyl-sn-glycero-3-phosphoethanolamine (n-C18:1) + H2O => Sn-Glycero-3-phosphoethanolamine + H+ + Octadecenoate (n-C18:1) | periplasm | - | - | -

Genes: WP_011418886.1, WP_011416185.1, WP_011417465.1, WP_011416418.1, WP_011416407.1, WP_011417491.1, WP_011418571.1, WP_011416631.1, WP_041584924.1, WP_041584598.1, WP_011416564.1, WP_011417340.1, WP_011417495.1, WP_011417496.1